Cardiolipin Biosynthesis CL(18:4(6Z,9Z,12Z,15Z)/16:1(9Z)/16:0/22:5(7Z,10Z,13Z,16Z,19Z)) (SMP0297358)

Organism: Mus musculus
Category: Metabolite Pathway / Metabolic

Summary
Cardiolipin (CL) is an important component of the inner mitochondrial membrane where it constitutes about 20% of the total lipid composition. It is essential for the optimal function of numerous enzymes that are involved in mitochondrial energy metabolism (Wikipedia). Cardiolipin biosynthesis occurs mainly in the mitochondria, but there also exists an alternative synthesis route for CDP-diacylglycerol that takes place in the endoplasmic reticulum. This second route may supplement this pathway. All membrane-localized enzymes are coloured dark green in the image. First, dihydroxyacetone phosphate (or glycerone phosphate) from glycolysis is used by the cytosolic enzyme glycerol-3-phosphate dehydrogenase [NAD(+)] to synthesize sn-glycerol 3-phosphate. Second, the mitochondrial outer membrane enzyme glycerol-3-phosphate acyltransferase esterifies an acyl-group to the sn-1 position of sn-glycerol 3-phosphate to form 1-acyl-sn-glycerol 3-phosphate (lysophosphatidic acid or LPA). Third, the enzyme 1-acyl-sn-glycerol-3-phosphate acyltransferase converts LPA into phosphatidic acid (PA or 1,2-diacyl-sn-glycerol 3-phosphate) by esterifying an acyl-group to the sn-2 position of the glycerol backbone. PA is then transferred to the inner mitochondrial membrane to continue cardiolipin synthesis. Fourth, magnesium-dependent phosphatidate cytidylyltransferase catalyzes the conversion of PA into CDP-diacylglycerol. Fifth, CDP-diacylglycerol--glycerol-3-phosphate 3-phosphatidyltransferase synthesizes phosphatidylglycerophosphate (PGP). Sixth, phosphatidylglycerophosphatase and protein-tyrosine phosphatase dephosphorylates PGP to form phosphatidylglycerol (PG). Last, cardiolipin synthase catalyzes the synthesis of cardiolipin by transferring a phosphatidyl group from a second CDP-diacylglycerol to PG. It requires a divalent metal cation cofactor.

References
PMID 3027100, PMID 3755721, PMID 3015943, PMID 1721057, PMID 16682971, PMID 16141072